Alternate Carbon Metabolism in Streptococcus pneumoniae R6
Subsystem of KBase model GCF_000007045.1, a genome-scale metabolic model of Streptococcus pneumoniae R6. It holds 7 reactions and 7 genes.
The model file names no subsystems; reactions are grouped by the subsystem or pathway that their identifiers have in BiGG, VMH, KEGG or MetaCyc, so a group may be only a fragment of its pathway.

1. Lactose galactohydrolase (rxn00816_c0), EC 3.2.1.108, 3.2.1.23
   H2O + LACT <=> D-Glucose + Galactose  (cytosol)
   Genes: spr0059 and spr0565

2. Amylomaltase (maltohexaose) (rxn08129_c0), EC 2.4.1.25
   Maltose + Maltohexaose <=> D-Glucose + Maltoheptaose  (cytosol)
   Genes: spr1917

3. Maltodextrin phosphorylase (maltoheptaose) (rxn08943_c0)
   Phosphate + Maltoheptaose <=> Glucose-1-phosphate + Maltohexaose  (cytosol)
   Genes: spr1916

4. Maltodextrin phosphorylase (maltopentaose) (rxn08941_c0)
   Phosphate + Maltopentaose <=> Glucose-1-phosphate + Maltotetraose  (cytosol)
   Genes: spr1916

5. Maltodextrin phosphorylase (maltohexaose) (rxn08942_c0)
   Phosphate + Maltohexaose <=> Glucose-1-phosphate + Maltopentaose  (cytosol)
   Genes: spr1916

6. D-Mannitol-1-phosphate:NAD+ 5-oxidoreductase (rxn00546_c0), EC 1.1.1.17
   NAD + D-mannitol-1-phosphate <=> NADH + H+ + D-fructose-6-phosphate  (cytosol)
   Genes: spr0359

7. Arbutin 6-phosphate glucohydrolase (rxn08025_c0), EC 3.2.1.86
   H2O + Arbutin-6P <=> D-glucose-6-phosphate + Quinol  (cytosol)
   Genes: spr0276 and spr0506

Genes: spr0059, spr0565, spr1916, spr0359, spr0276, spr0506, spr1917